inosine 5'-phosphate degradation in an organism or community that the file does not name
Subsystem of Generated from BioCyc Pathway/Genome Database (eriwitt/SBMLComp), a genome-scale metabolic model of an organism or community that the file does not name. It holds 3 reactions and 5 genes.
The model file names no subsystems; reactions are grouped by the subsystem or pathway that their identifiers have in BiGG, VMH, KEGG or MetaCyc, so a group may be only a fragment of its pathway.

- XMP + H2O → xanthosine + phosphate in the CCO-CYTOSOL. Xanthosine 5'-phosphate phosphohydrolase (EC 3.1.3.5), encoded by (Sfum_1169) or (Sfum_0741).
- xanthosine + phosphate → xanthine + alpha-D-ribose-1-phosphate in the CCO-CYTOSOL. Xanthosine:orthophosphate ribosyltransferase (EC 2.4.2.1), encoded by Sfum_2962.
- xanthine + NAD+ + H2O → urate + NADH + H+ in the CCO-CYTOSOL. xanthine:NAD+ oxidoreductase (EC 1.17.1.4), encoded by (Sfum_2012) or (Sfum_2510).